1313.39228 (emmamglass/PATHGENN): Selenocompound metabolism
Organism: an organism or community that the file does not name
6 reactions and 15 genes.
The model file names no subsystems; reactions are grouped by the subsystem or pathway that their identifiers have in BiGG, VMH, KEGG or MetaCyc, so a group may be only a fragment of its pathway.
Gene identifiers with a prefix, such as bprc:D521_1445, appear to be sequence matches in KEGG and can belong to other species.

1. Hydrogen selenide:NADP+ oxidoreductase (rxn32752_c), EC 1.8.1.-, 1.8.1.9
   Selenite + 3 NADPH + 4 H+ <-> 3 H2O + 3 NADP + Selenide  (cytosol)
   Genes: bprc:D521_1445 or msal:DSM43276_02439 or std:SPPN_04880 or sphe:GFH32_17950 or pasa:BAOM_2122

2. methaneselenol:NADP+ oxidoreductase (rxn16213_c), EC 1.8.1.9
   Methylselenic acid + 2 NADPH + 3 H+ <-> Methaneselenol + 2 H2O + 2 NADP  (cytosol)
   Genes: bprc:D521_1445 or msal:DSM43276_02439 or std:SPPN_04880 or sphe:GFH32_17950 or pasa:BAOM_2122

3. ATP:selenate adenylyltransferase (rxn23129_c), EC 2.7.7.4
   Selenate + ATP <-> PPi + Adenylylselenate  (cytosol)
   Genes: bob:GN304_01215 or fer:FNB15_04195 or gur:Gura_3828 or cfm:BJL90_12025 or bvl:BF3285c1_0489 or rpe:RPE_1761

4. O-phosphorylhomoserine phosphate-lyase (adding selenocysteine) (rxn31264_c), EC 2.5.1.48
   O-Phosphorylhomoserine + Selenocysteine <-> Phosphate + Selenocystathionine  (cytosol)
   Genes: spw:SPCG_1510

5. Selenocystathionine L-homocysteine-lyase (deaminating) (rxn03379_c), EC 4.4.1.8
   Selenocystathionine + H2O <-> NH3 + Pyruvate + Selenohomocysteine  (cytosol)
   Genes: spw:SPCG_1509

6. 5-methyltetrahydropteroyltri-L-glutamate:L-selenohomocysteine Se-methyltransferase (rxn16206_c), EC 2.1.1.13, 2.1.1.14
   Selenohomocysteine + 5-Methyltetrahydropteroyltri-L-glutamate <-> Tetrahydropteroyltri-L-glutamate + Selenomethionine  (cytosol)
   Genes: snt:SPT_0615 or daa:AKL17_2636

Genes: snt:SPT_0615, daa:AKL17_2636, bprc:D521_1445, msal:DSM43276_02439, std:SPPN_04880, sphe:GFH32_17950, pasa:BAOM_2122, bob:GN304_01215, fer:FNB15_04195, gur:Gura_3828, cfm:BJL90_12025, bvl:BF3285c1_0489, rpe:RPE_1761, spw:SPCG_1509, spw:SPCG_1510